iECSE_1348 (pascalaldo/bigg_models_data): Transport, Inner Membrane (part 2 of 2)
Organism: an organism or community that the file does not name
334 reactions and 250 genes.
The model file names no subsystems; reactions are grouped by the subsystem or pathway that their identifiers have in BiGG, VMH, KEGG or MetaCyc, so a group may be only a fragment of its pathway.

171. D-Malate transport via proton symport (2 H) (periplasm) (MALDt2_2pp)
   2 H+ [periplasm] + D-Malate [periplasm] → 2 H+ [cytosol] + D-Malate [cytosol]
   Genes: ECSE_3797

172. maltohexaose transport via ABC system (periplasm) (MALTHXabcpp)
   ATP [cytosol] + H2O [cytosol] + Maltohexaose [periplasm] → ADP [cytosol] + H+ [cytosol] + Maltohexaose [cytosol] + Phosphate [cytosol]
   Genes: ECSE_4325 and ECSE_4324 and ECSE_4323 and ECSE_4326

173. maltopentaose transport via ABC system (periplasm) (MALTPTabcpp)
   ATP [cytosol] + H2O [cytosol] + Maltopentaose [periplasm] → ADP [cytosol] + H+ [cytosol] + Maltopentaose [cytosol] + Phosphate [cytosol]
   Genes: ECSE_4325 and ECSE_4324 and ECSE_4323 and ECSE_4326

174. Maltotriose transport via ABC system (periplasm) (MALTTRabcpp), EC 3.6.3
   ATP [cytosol] + H2O [cytosol] + Maltotriose [periplasm] → ADP [cytosol] + H+ [cytosol] + Maltotriose [cytosol] + Phosphate [cytosol]
   Genes: ECSE_4325 and ECSE_4324 and ECSE_4323 and ECSE_4326

175. maltotetraose transport via ABC system (periplasm) (MALTTTRabcpp), EC 3.6.3
   ATP [cytosol] + H2O [cytosol] + Maltotetraose [periplasm] → ADP [cytosol] + H+ [cytosol] + Maltotetraose [cytosol] + Phosphate [cytosol]
   Genes: ECSE_4325 and ECSE_4324 and ECSE_4323 and ECSE_4326

176. maltose transport via ABC system (periplasm) (MALTabcpp), EC 3.6.3.19
   ATP [cytosol] + H2O [cytosol] + Maltose [periplasm] → ADP [cytosol] + H+ [cytosol] + Maltose [cytosol] + Phosphate [cytosol]
   Genes: ECSE_4325 and ECSE_4324 and ECSE_4323 and ECSE_4326

177. maltose transport via PEP:Pyr PTS (periplasm) (MALTptspp)
   Maltose [periplasm] + Phosphoenolpyruvate [cytosol] → Maltose 6'-phosphate [cytosol] + Pyruvate [cytosol]
   Genes: ECSE_2708 and ECSE_1742 and ECSE_2706 and ECSE_2707

178. Mannose-6-phosphate transport via phosphate antiport (periplasm) (MAN6Pt6_2pp)
   D-Mannose 6-phosphate [periplasm] + 2 Phosphate [cytosol] → D-Mannose 6-phosphate [cytosol] + 2 Phosphate [periplasm]
   Genes: ECSE_3950

179. 2-O-alpha-mannosyl-D-glycerate transport via PEP:Pyr PTS (periplasm) (MANGLYCptspp)
   2(alpha-D-Mannosyl)-D-glycerate [periplasm] + Phosphoenolpyruvate [cytosol] → 2(alpha-D-Mannosyl-6-phosphate)-D-glycerate [cytosol] + Pyruvate [cytosol]
   Genes: ECSE_0790 and ECSE_2706 and ECSE_2707

180. D-mannose transport via PEP:Pyr PTS (periplasm) (MANptspp)
   D-Mannose [periplasm] + Phosphoenolpyruvate [cytosol] → D-Mannose 6-phosphate [cytosol] + Pyruvate [cytosol]
   Genes: ECSE_1991 and ECSE_1992 and ECSE_1993 and ECSE_2706 and ECSE_2707

181. Methanol reversible transport via diffusion (periplasm) (MEOHtrpp)
   Methanol [periplasm] ⇌ Methanol [cytosol]
   Genes: none (spontaneous)

182. D-methionine transport via ABC system (periplasm) (METDabcpp)
   ATP [cytosol] + H2O [cytosol] + D-Methionine [periplasm] → ADP [cytosol] + H+ [cytosol] + D-Methionine [cytosol] + Phosphate [cytosol]
   Genes: ECSE_0200 and ECSE_0201 and ECSE_0199

183. L-methionine S-oxide transport via ABC system (periplasm) (METSOX1abcpp)
   ATP [cytosol] + H2O [cytosol] + L-Methionine Sulfoxide [periplasm] → ADP [cytosol] + H+ [cytosol] + L-Methionine Sulfoxide [cytosol] + Phosphate [cytosol]

184. L-methionine R-oxide transport via ABC system (periplasm) (METSOX2abcpp)
   ATP [cytosol] + H2O [cytosol] + L-methionine-R-sulfoxide [periplasm] → ADP [cytosol] + H+ [cytosol] + L-methionine-R-sulfoxide [cytosol] + Phosphate [cytosol]

185. L-methionine transport via ABC system (periplasm) (METabcpp)
   ATP [cytosol] + H2O [cytosol] + L-Methionine [periplasm] → ADP [cytosol] + H+ [cytosol] + L-Methionine [cytosol] + Phosphate [cytosol]
   Genes: ECSE_0200 and ECSE_0201 and ECSE_0199

186. mannitol transport via PEP:Pyr PTS (periplasm) (MNLptspp)
   D-Mannitol [periplasm] + Phosphoenolpyruvate [cytosol] → D-Mannitol 1-phosphate [cytosol] + Pyruvate [cytosol]
   Genes: ECSE_3877 and ECSE_2706 and ECSE_2707

187. manganese (Mn+2) transport in via proton symport (periplasm) (MNt2pp)
   H+ [periplasm] + Mn2+ [periplasm] → H+ [cytosol] + Mn2+ [cytosol]
   Genes: ECSE_2688

188. methanesulfonate transport via ABC system (periplasm) (MSO3abcpp)
   ATP [cytosol] + H2O [cytosol] + methanesulfonate [periplasm] → ADP [cytosol] + H+ [cytosol] + methanesulfonate [cytosol] + Phosphate [cytosol]
   Genes: ECSE_0997 and ECSE_0994 and ECSE_0995

189. Nicotinic acid uptake (periplasm) (NACtpp)
   Nicotinate [periplasm] → Nicotinate [cytosol]

190. NMN permease (periplasm) (NMNPtpp)
   NMN [periplasm] → NMN [cytosol]
   Genes: ECSE_0804

191. NMN transport via NMN glycohydrolase (periplasm) (NMNt7pp), EC 3.2.2.14
   H2O [cytosol] + NMN [periplasm] → H+ [cytosol] + Nicotinamide [cytosol] + alpha-D-Ribose 5-phosphate [cytosol]

192. Orotate transport via proton symport (2 H) (periplasm) (OROTt2_2pp)
   2 H+ [periplasm] + Orotate [periplasm] → 2 H+ [cytosol] + Orotate [cytosol]
   Genes: ECSE_3797

193. phosphatidate transport via ABC system (n-C12:0, periplasm) (PA120abcpp)
   ATP [cytosol] + H2O [cytosol] + 1,2-didodecanoyl-sn-glycerol 3-phosphate [cytosol] → ADP [cytosol] + H+ [cytosol] + 1,2-didodecanoyl-sn-glycerol 3-phosphate [periplasm] + Phosphate [cytosol]
   Genes: ECSE_0973

194. phosphatidate transport via ABC system (n-C14:0, periplasm) (PA140abcpp)
   ATP [cytosol] + H2O [cytosol] + 1,2-ditetradecanoyl-sn-glycerol 3-phosphate [cytosol] → ADP [cytosol] + H+ [cytosol] + 1,2-ditetradecanoyl-sn-glycerol 3-phosphate [periplasm] + Phosphate [cytosol]
   Genes: ECSE_0973

195. phosphatidate transport via ABC system (n-C14:1, periplasm) (PA141abcpp)
   ATP [cytosol] + H2O [cytosol] + 1,2-ditetradec-7-enoyl-sn-glycerol 3-phosphate [cytosol] → ADP [cytosol] + H+ [cytosol] + 1,2-ditetradec-7-enoyl-sn-glycerol 3-phosphate [periplasm] + Phosphate [cytosol]
   Genes: ECSE_0973

196. phosphatidate transport via ABC system (n-C16:0, periplasm) (PA160abcpp)
   ATP [cytosol] + H2O [cytosol] + 1,2-dihexadecanoyl-sn-glycerol 3-phosphate [cytosol] → ADP [cytosol] + H+ [cytosol] + 1,2-dihexadecanoyl-sn-glycerol 3-phosphate [periplasm] + Phosphate [cytosol]
   Genes: ECSE_0973

197. phosphatidate transport via ABC system (n-C16:1, periplasm) (PA161abcpp)
   ATP [cytosol] + H2O [cytosol] + 1,2-dihexadec-9-enoyl-sn-glycerol 3-phosphate [cytosol] → ADP [cytosol] + H+ [cytosol] + 1,2-dihexadec-9-enoyl-sn-glycerol 3-phosphate [periplasm] + Phosphate [cytosol]
   Genes: ECSE_0973

198. phosphatidate transport via ABC system (n-C18:0, periplasm) (PA180abcpp)
   ATP [cytosol] + H2O [cytosol] + 1,2-dioctadecanoyl-sn-glycerol 3-phosphate [cytosol] → ADP [cytosol] + H+ [cytosol] + 1,2-dioctadecanoyl-sn-glycerol 3-phosphate [periplasm] + Phosphate [cytosol]
   Genes: ECSE_0973

199. phosphatidate transport via ABC system (n-C18:1, periplasm) (PA181abcpp)
   ATP [cytosol] + H2O [cytosol] + 1,2-dioctadec-11-enoyl-sn-glycerol 3-phosphate [cytosol] → ADP [cytosol] + H+ [cytosol] + 1,2-dioctadec-11-enoyl-sn-glycerol 3-phosphate [periplasm] + Phosphate [cytosol]
   Genes: ECSE_0973

200. phenylacetaldehyde reversible transport via proton symport (periplasm) (PACALDt2rpp)
   H+ [periplasm] + Phenylacetaldehyde [periplasm] ⇌ H+ [cytosol] + Phenylacetaldehyde [cytosol]

201. phosphatidylethanolamine transport via ABC system (n-C12:0, periplasm) (PE120abcpp)
   ATP [cytosol] + H2O [cytosol] + phosphatidylethanolamine (didodecanoyl, n-C12:0) [cytosol] → ADP [cytosol] + H+ [cytosol] + phosphatidylethanolamine (didodecanoyl, n-C12:0) [periplasm] + Phosphate [cytosol]
   Genes: ECSE_0973

202. phosphatidylethanolamine transport via ABC system (n-C14:0, periplasm) (PE140abcpp)
   ATP [cytosol] + H2O [cytosol] + phosphatidylethanolamine (ditetradecanoyl, n-C14:0) [cytosol] → ADP [cytosol] + H+ [cytosol] + phosphatidylethanolamine (ditetradecanoyl, n-C14:0) [periplasm] + Phosphate [cytosol]
   Genes: ECSE_0973

203. phosphatidylethanolamine transport via ABC system (n-C14:1, periplasm) (PE141abcpp)
   ATP [cytosol] + H2O [cytosol] + phosphatidylethanolamine (ditetradec-7-enoyl, n-C14:1) [cytosol] → ADP [cytosol] + H+ [cytosol] + phosphatidylethanolamine (ditetradec-7-enoyl, n-C14:1) [periplasm] + Phosphate [cytosol]
   Genes: ECSE_0973

204. phosphatidylethanolamine transport via ABC system (n-C16:0, periplasm) (PE160abcpp)
   ATP [cytosol] + H2O [cytosol] + phosphatidylethanolamine (dihexadecanoyl, n-C16:0) [cytosol] → ADP [cytosol] + H+ [cytosol] + phosphatidylethanolamine (dihexadecanoyl, n-C16:0) [periplasm] + Phosphate [cytosol]
   Genes: ECSE_0973

205. phosphatidylethanolamine transport via ABC system (n-C16:1, periplasm) (PE161abcpp)
   ATP [cytosol] + H2O [cytosol] + phosphatidylethanolamine (dihexadec-9enoyl, n-C16:1) [cytosol] → ADP [cytosol] + H+ [cytosol] + phosphatidylethanolamine (dihexadec-9enoyl, n-C16:1) [periplasm] + Phosphate [cytosol]
   Genes: ECSE_0973

206. phosphatidylethanolamine transport via ABC system (n-C18:0, periplasm) (PE180abcpp)
   ATP [cytosol] + H2O [cytosol] + phosphatidylethanolamine (dioctadecanoyl, n-C18:0) [cytosol] → ADP [cytosol] + H+ [cytosol] + phosphatidylethanolamine (dioctadecanoyl, n-C18:0) [periplasm] + Phosphate [cytosol]
   Genes: ECSE_0973

207. phosphatidylethanolamine transport via ABC system (n-C18:1, periplasm) (PE181abcpp)
   ATP [cytosol] + H2O [cytosol] + phosphatidylethanolamine (dioctadec-11-enoyl, n-C18:1) [cytosol] → ADP [cytosol] + H+ [cytosol] + phosphatidylethanolamine (dioctadec-11-enoyl, n-C18:1) [periplasm] + Phosphate [cytosol]
   Genes: ECSE_0973

208. phosphatidylglycerol transport via ABC system (n-C12:0, periplasm) (PG120abcpp)
   ATP [cytosol] + H2O [cytosol] + Phosphatidylglycerol (didodecanoyl, n-C12:0) [cytosol] → ADP [cytosol] + H+ [cytosol] + Phosphatidylglycerol (didodecanoyl, n-C12:0) [periplasm] + Phosphate [cytosol]
   Genes: ECSE_0973

209. phosphatidylglycerol transport via ABC system (n-C14:0, periplasm) (PG140abcpp)
   ATP [cytosol] + H2O [cytosol] + Phosphatidylglycerol (ditetradecanoyl, n-C14:0) [cytosol] → ADP [cytosol] + H+ [cytosol] + Phosphatidylglycerol (ditetradecanoyl, n-C14:0) [periplasm] + Phosphate [cytosol]
   Genes: ECSE_0973

210. phosphatidylglycerol transport via ABC system (n-C14:1, periplasm) (PG141abcpp)
   ATP [cytosol] + H2O [cytosol] + Phosphatidylglycerol (ditetradec-7-enoyl, n-C14:1) [cytosol] → ADP [cytosol] + H+ [cytosol] + Phosphatidylglycerol (ditetradec-7-enoyl, n-C14:1) [periplasm] + Phosphate [cytosol]
   Genes: ECSE_0973

211. phosphatidylglycerol transport via ABC system (n-C16:0, periplasm) (PG160abcpp)
   ATP [cytosol] + H2O [cytosol] + Phosphatidylglycerol (dihexadecanoyl, n-C16:0) [cytosol] → ADP [cytosol] + H+ [cytosol] + Phosphatidylglycerol (dihexadecanoyl, n-C16:0) [periplasm] + Phosphate [cytosol]
   Genes: ECSE_0973

212. phosphatidylglycerol transport via ABC system (n-C16:1, periplasm) (PG161abcpp)
   ATP [cytosol] + H2O [cytosol] + Phosphatidylglycerol (dihexadec-9-enoyl, n-C16:1) [cytosol] → ADP [cytosol] + H+ [cytosol] + Phosphatidylglycerol (dihexadec-9-enoyl, n-C16:1) [periplasm] + Phosphate [cytosol]
   Genes: ECSE_0973

213. phosphatidylglycerol transport via ABC system (n-C18:0, periplasm) (PG180abcpp)
   ATP [cytosol] + H2O [cytosol] + Phosphatidylglycerol (dioctadecanoyl, n-C18:0) [cytosol] → ADP [cytosol] + H+ [cytosol] + Phosphatidylglycerol (dioctadecanoyl, n-C18:0) [periplasm] + Phosphate [cytosol]
   Genes: ECSE_0973

214. phosphatidylglycerol transport via ABC system (n-C18:1, periplasm) (PG181abcpp)
   ATP [cytosol] + H2O [cytosol] + Phosphatidylglycerol (dioctadec-11-enoyl, n-C18:1) [cytosol] → ADP [cytosol] + H+ [cytosol] + Phosphatidylglycerol (dioctadec-11-enoyl, n-C18:1) [periplasm] + Phosphate [cytosol]
   Genes: ECSE_0973

215. phosphatidylglycerophosphate transport via ABC system (n-C12:0, periplasm) (PGP120abcpp)
   ATP [cytosol] + H2O [cytosol] + Phosphatidylglycerophosphate (didodecanoyl, n-C12:0) [cytosol] → ADP [cytosol] + H+ [cytosol] + Phosphatidylglycerophosphate (didodecanoyl, n-C12:0) [periplasm] + Phosphate [cytosol]
   Genes: ECSE_0973

216. phosphatidylglycerophosphate transport via ABC system (n-C14:0, periplasm) (PGP140abcpp)
   ATP [cytosol] + H2O [cytosol] + Phosphatidylglycerophosphate (ditetradecanoyl, n-C14:0) [cytosol] → ADP [cytosol] + H+ [cytosol] + Phosphatidylglycerophosphate (ditetradecanoyl, n-C14:0) [periplasm] + Phosphate [cytosol]
   Genes: ECSE_0973

217. phosphatidylglycerophosphate transport via ABC system (n-C14:1, periplasm) (PGP141abcpp)
   ATP [cytosol] + H2O [cytosol] + Phosphatidylglycerophosphate (ditetradec-7-enoyl, n-C14:1) [cytosol] → ADP [cytosol] + H+ [cytosol] + Phosphatidylglycerophosphate (ditetradec-7-enoyl, n-C14:1) [periplasm] + Phosphate [cytosol]
   Genes: ECSE_0973

218. phosphatidylglycerophosphate transport via ABC system (n-C16:0, periplasm) (PGP160abcpp)
   ATP [cytosol] + H2O [cytosol] + Phosphatidylglycerophosphate (dihexadecanoyl, n-C16:0) [cytosol] → ADP [cytosol] + H+ [cytosol] + Phosphatidylglycerophosphate (dihexadecanoyl, n-C16:0) [periplasm] + Phosphate [cytosol]
   Genes: ECSE_0973

219. phosphatidylglycerophosphate transport via ABC system (n-C16:1, periplasm) (PGP161abcpp)
   ATP [cytosol] + H2O [cytosol] + Phosphatidylglycerophosphate (dihexadec-9-enoyl, n-C16:1) [cytosol] → ADP [cytosol] + H+ [cytosol] + Phosphatidylglycerophosphate (dihexadec-9-enoyl, n-C16:1) [periplasm] + Phosphate [cytosol]
   Genes: ECSE_0973

220. phosphatidylglycerophosphate transport via ABC system (n-C18:0, periplasm) (PGP180abcpp)
   ATP [cytosol] + H2O [cytosol] + Phosphatidylglycerophosphate (dioctadecanoyl, n-C18:0) [cytosol] → ADP [cytosol] + H+ [cytosol] + Phosphatidylglycerophosphate (dioctadecanoyl, n-C18:0) [periplasm] + Phosphate [cytosol]
   Genes: ECSE_0973

221. phosphatidylglycerophosphate transport via ABC system (n-C18:1, periplasm) (PGP181abcpp)
   ATP [cytosol] + H2O [cytosol] + Phosphatidylglycerophosphate (dioctadec-11-enoyl, n-C18:1) [cytosol] → ADP [cytosol] + H+ [cytosol] + Phosphatidylglycerophosphate (dioctadec-11-enoyl, n-C18:1) [periplasm] + Phosphate [cytosol]
   Genes: ECSE_0973

222. protoheme transport via ABC system (periplasm) (PHEMEabcpp), EC 3.6.3.41
   ATP [cytosol] + H2O [cytosol] + Protoheme [cytosol] → ADP [cytosol] + H+ [cytosol] + Protoheme [periplasm] + Phosphate [cytosol]
   Genes: ECSE_2469 and ECSE_2468 and ECSE_2467 and ECSE_2466 and ECSE_2465

223. L-phenylalanine reversible transport via proton symport (periplasm) (PHEt2rpp)
   H+ [periplasm] + L-Phenylalanine [periplasm] ⇌ H+ [cytosol] + L-Phenylalanine [cytosol]
   Genes: ECSE_1561 or ECSE_0112 or ECSE_0640

224. Pantothenate sodium symporter (periplasm) (PNTOt4pp)
   Sodium [periplasm] + (R)-Pantothenate [periplasm] → Sodium [cytosol] + (R)-Pantothenate [cytosol]
   Genes: ECSE_3539

225. propanal transport via channel (periplasm) (PPALtpp)
   Propanal [cytosol] ⇌ Propanal [periplasm]

226. Na+/Propionate symporter (periplasm) (PPAt4pp)
   Sodium [periplasm] + Propionate (n-C3:0) [periplasm] → Sodium [cytosol] + Propionate (n-C3:0) [cytosol]
   Genes: ECSE_1078

227. 3-phenylpropionate transport via proton symport, reversible (periplasm) (PPPNt2rpp)
   H+ [periplasm] + Phenylpropanoate [periplasm] ⇌ H+ [cytosol] + Phenylpropanoate [cytosol]
   Genes: ECSE_2823

228. L-Prolinylglycine (Pro-Gly) transport via ABC system (periplasm) (PROGLYabcpp)
   ATP [cytosol] + H2O [cytosol] + L-Prolinylglycine [periplasm] → ADP [cytosol] + H+ [cytosol] + Phosphate [cytosol] + L-Prolinylglycine [cytosol]
   Genes: ECSE_3817 and ECSE_3816 and ECSE_3815 and ECSE_3814 and ECSE_3813

229. L-proline transport via ABC system (periplasm) (PROabcpp)
   ATP [cytosol] + H2O [cytosol] + L-Proline [periplasm] → ADP [cytosol] + H+ [cytosol] + Phosphate [cytosol] + L-Proline [cytosol]
   Genes: ECSE_2930 and ECSE_2931 and ECSE_2932

230. L-proline reversible transport via proton symport (periplasm) (PROt2rpp)
   H+ [periplasm] + L-Proline [periplasm] ⇌ H+ [cytosol] + L-Proline [cytosol]
   Genes: ECSE_4409

231. Na+/Proline-L symporter (periplasm) (PROt4pp)
   Sodium [periplasm] + L-Proline [periplasm] → Sodium [cytosol] + L-Proline [cytosol]
   Genes: ECSE_1078

232. psicoselysine transport via proton symport (periplasm) (PSCLYSt2pp)
   H+ [periplasm] + psicoselysine [periplasm] → H+ [cytosol] + psicoselysine [cytosol]
   Genes: ECSE_3632

233. putrescine transport via ABC system (periplasm) (PTRCabcpp), EC 3.6.3.31
   ATP [cytosol] + H2O [cytosol] + Putrescine [periplasm] → ADP [cytosol] + H+ [cytosol] + Phosphate [cytosol] + Putrescine [cytosol]
   Genes: (ECSE_0912 and ECSE_0913 and ECSE_0914 and ECSE_0915) or (ECSE_1192 and ECSE_1191 and ECSE_1190 and ECSE_1189) or (ECSE_1522 and ECSE_1523 and ECSE_1524 and ECSE_1525)

234. putrescine/ornithine antiporter (periplasm) (PTRCORNt7pp)
   Ornithine [cytosol] + Putrescine [periplasm] ⇌ Ornithine [periplasm] + Putrescine [cytosol]
   Genes: ECSE_0751

235. arginine/ornithine antiporter (periplasm) (ARGORNt7pp)
   L-Arginine [periplasm] + Ornithine [cytosol] ⇌ L-Arginine [cytosol] + Ornithine [periplasm]
   Genes: ECSE_1726

236. Arginine/agmatine antiport (periplasm) (ARGAGMt7pp)
   Agmatine [cytosol] + L-Arginine [periplasm] ⇌ Agmatine [periplasm] + L-Arginine [cytosol]
   Genes: ECSE_4413

237. L-arginine transport out via proton antiport (cytoplasm to periplasm) (ARGt3pp)
   L-Arginine [cytosol] + H+ [periplasm] → L-Arginine [periplasm] + H+ [cytosol]
   Genes: ECSE_3185

238. L-arginine transport via ABC system (periplasm) (ARGabcpp), EC 3.6.3.21
   L-Arginine [periplasm] + ATP [cytosol] + H2O [cytosol] → ADP [cytosol] + L-Arginine [cytosol] + H+ [cytosol] + Phosphate [cytosol]
   Genes: (ECSE_2619 and ECSE_2616 and ECSE_2615 and ECSE_2617) or (ECSE_0921 and ECSE_0918 and ECSE_0919 and ECSE_0922 and ECSE_0920)

239. ornithine transport via ABC system (periplasm) (ORNabcpp), EC 3.6.3.21
   ATP [cytosol] + H2O [cytosol] + Ornithine [periplasm] → ADP [cytosol] + H+ [cytosol] + Ornithine [cytosol] + Phosphate [cytosol]
   Genes: ECSE_2619 and ECSE_2616 and ECSE_2615 and ECSE_2617

240. putrescine transport in via proton symport (PTRCt2pp)
   H+ [periplasm] + Putrescine [periplasm] → H+ [cytosol] + Putrescine [cytosol]
   Genes: ECSE_1348 or ECSE_0751

241. pyridoxamine import (PYDAMtpp)
   Pyridoxamine [periplasm] → Pyridoxamine [cytosol]

242. pyridoxine import (PYDXNtpp)
   Pyridoxine [periplasm] → Pyridoxine [cytosol]

243. pyridoxal import (PYDXtpp)
   Pyridoxal [periplasm] → Pyridoxal [cytosol]

244. Quinate transport (periplasm) (QUIN2tpp)
   Quinate [periplasm] ⇌ Quinate [cytosol]

245. D-ribose transport via ABC system (periplasm) (RIBabcpp), EC 3.6.3.17
   ATP [cytosol] + H2O [cytosol] + D-Ribose [periplasm] → ADP [cytosol] + H+ [cytosol] + Phosphate [cytosol] + D-Ribose [cytosol]
   Genes: (ECSE_4536 and ECSE_4533 and ECSE_4534 and ECSE_4535) or (ECSE_4039 and ECSE_4041 and ECSE_4040 and ECSE_4038) or (ECSE_4385 and ECSE_4386 and ECSE_4384)

246. L-rhamnose transport via proton symport (periplasm) (RMNtpp)
   H+ [periplasm] + L-Rhamnose [periplasm] → H+ [cytosol] + L-Rhamnose [cytosol]
   Genes: ECSE_4196

247. D-sorbitol transport via PEP:Pyr PTS (periplasm) (SBTptspp)
   Phosphoenolpyruvate [cytosol] + D-Sorbitol [periplasm] → Pyruvate [cytosol] + D-Sorbitol 6-phosphate [cytosol]
   Genes: ECSE_2706 and ECSE_2707 and ECSE_2950 and ECSE_2952 and ECSE_2951

248. L-serine reversible transport via proton symport (periplasm) (SERt2rpp)
   H+ [periplasm] + L-Serine [periplasm] ⇌ H+ [cytosol] + L-Serine [cytosol]
   Genes: ECSE_3056 or ECSE_3400

249. L-serine via sodium symport (periplasm) (SERt4pp)
   Sodium [periplasm] + L-Serine [periplasm] → Sodium [cytosol] + L-Serine [cytosol]
   Genes: ECSE_3370

250. shikimate transport in via proton symport (periplasm) (SKMt2pp)
   H+ [periplasm] + Shikimate [periplasm] → H+ [cytosol] + Shikimate [cytosol]
   Genes: ECSE_2267

251. sucrose transport via PEP:Pyr  (periplasm) (SUCptspp)
   Phosphoenolpyruvate [cytosol] + Sucrose [periplasm] → Pyruvate [cytosol] + Sucrose 6-phosphate [cytosol]
   Genes: ECSE_2708 and ECSE_2719 and ECSE_2706 and ECSE_2707

252. sulfoacetate transport via ABC system (periplasm) (SULFACabcpp)
   ATP [cytosol] + H2O [cytosol] + sulfoacetate [periplasm] → ADP [cytosol] + H+ [cytosol] + Phosphate [cytosol] + sulfoacetate [cytosol]
   Genes: ECSE_0997 and ECSE_0994 and ECSE_0995

253. D-tartrate transport via proton symport (3 H) (periplasm) (TARTt2_3pp)
   3 H+ [periplasm] + D-tartrate [periplasm] → 3 H+ [cytosol] + D-tartrate [cytosol]
   Genes: ECSE_4421

254. taurine transport via ABC system (periplasm) (TAURabcpp), EC 3.6.3.36
   ATP [cytosol] + H2O [cytosol] + Taurine [periplasm] → ADP [cytosol] + H+ [cytosol] + Phosphate [cytosol] + Taurine [cytosol]
   Genes: ECSE_0387 and ECSE_0388 and ECSE_0389

255. thiol:disulfide reductase (DsbC) (TDSR1)
   protein disulfide isomerase II (oxidized) [periplasm] + fused thiol:disulfide interchange protein (reduced) [cytosol] → protein disulfide isomerase II (reduced) [periplasm] + fused thiol:disulfide interchange protein (oxidized) [cytosol]
   Genes: ECSE_3156 and ECSE_4435

256. thiol:disulfide reductase (DsbG) (TDSR2)
   fused thiol:disulfide interchange protein (reduced) [cytosol] + periplasmic disulfide isomerase/thiol-disulphide oxidase (oxidized) [periplasm] → fused thiol:disulfide interchange protein (oxidized) [cytosol] + periplasmic disulfide isomerase/thiol-disulphide oxidase (reduced) [periplasm]
   Genes: ECSE_4435 and ECSE_0672

257. thymidine transport in via proton symport (periplasm) (THMDt2pp)
   H+ [periplasm] + Thymidine [periplasm] → H+ [cytosol] + Thymidine [cytosol]
   Genes: ECSE_2689 or ECSE_3233

258. thiamine transport via ABC system (periplasm) (THMabcpp)
   ATP [cytosol] + H2O [cytosol] + Thiamin [periplasm] → ADP [cytosol] + H+ [cytosol] + Phosphate [cytosol] + Thiamin [cytosol]
   Genes: ECSE_0068 and ECSE_0067 and ECSE_0066

259. thymine transport out via proton antiport (periplasm) (THYMt3pp)
   H+ [periplasm] + Thymine [cytosol] → H+ [cytosol] + Thymine [periplasm]

260. trehalose transport via PEP:Pyr PTS (periplasm) (TREptspp), EC 2.7.1.69
   Phosphoenolpyruvate [cytosol] + Trehalose [periplasm] → Pyruvate [cytosol] + alpha,alpha'-Trehalose 6-phosphate [cytosol]
   Genes: ECSE_2708 and ECSE_2706 and ECSE_2707 and ECSE_4545

261. L-tryptophan reversible transport via proton symport (periplasm) (TRPt2rpp)
   H+ [periplasm] + L-Tryptophan [periplasm] ⇌ H+ [cytosol] + L-Tryptophan [cytosol]
   Genes: ECSE_3447 or ECSE_3995 or ECSE_1561 or ECSE_0112

262. L-tyrosine reversible transport via proton symport (periplasm) (TYRt2rpp)
   H+ [periplasm] + L-Tyrosine [periplasm] ⇌ H+ [cytosol] + L-Tyrosine [cytosol]
   Genes: ECSE_1561 or ECSE_2140 or ECSE_0112 or ECSE_0640

263. uracil transport in via proton symport (periplasm) (URAt2pp)
   H+ [periplasm] + Uracil [periplasm] → H+ [cytosol] + Uracil [cytosol]
   Genes: ECSE_2783

264. Urea transport via facilitate diffusion (periplasm) (UREAtpp)
   Urea [periplasm] ⇌ Urea [cytosol]
   Genes: ECSE_4216

265. uridine transport in via proton symport (periplasm) (URIt2pp)
   H+ [periplasm] + Uridine [periplasm] → H+ [cytosol] + Uridine [cytosol]
   Genes: ECSE_2689 or ECSE_3233

266. L-valine transport via ABC system (periplasm) (VALabcpp)
   ATP [cytosol] + H2O [cytosol] + L-Valine [periplasm] → ADP [cytosol] + H+ [cytosol] + Phosphate [cytosol] + L-Valine [cytosol]
   Genes: ECSE_3720 and ECSE_3721 and ECSE_3723 and ECSE_3728 and ECSE_3722

267. L-valine reversible transport via proton symport (periplasm) (VALt2rpp)
   H+ [periplasm] + L-Valine [periplasm] ⇌ H+ [cytosol] + L-Valine [cytosol]
   Genes: ECSE_0422 or (ECSE_2936 and ECSE_2935)

268. xanthine transport in via proton symport (periplasm) (XANt2pp)
   H+ [periplasm] + Xanthine [periplasm] → H+ [cytosol] + Xanthine [cytosol]
   Genes: ECSE_3937 or ECSE_3146

269. xanthine reversible transport (periplasm) (XANtpp)
   Xanthine [periplasm] ⇌ Xanthine [cytosol]

270. Xanthosine transport via proton symport (periplasm) (XTSNt2rpp)
   H+ [periplasm] + Xanthosine [periplasm] ⇌ H+ [cytosol] + Xanthosine [cytosol]
   Genes: ECSE_2696

271. L-xylulose transport in via proton symport (periplasm) (XYLUt2pp)
   H+ [periplasm] + L-Xylulose [periplasm] → H+ [cytosol] + L-Xylulose [cytosol]
   Genes: ECSE_3853 and ECSE_3854 and ECSE_3855

272. D-xylose transport via ABC system (periplasm) (XYLabcpp)
   ATP [cytosol] + H2O [cytosol] + D-Xylose [periplasm] → ADP [cytosol] + H+ [cytosol] + Phosphate [cytosol] + D-Xylose [cytosol]
   Genes: ECSE_3841 and ECSE_3842 and ECSE_3843

273. D-xylose transport in via proton symport (periplasm) (XYLt2pp)
   H+ [periplasm] + D-Xylose [periplasm] → H+ [cytosol] + D-Xylose [cytosol]
   Genes: ECSE_4322

274. hexanoate transport via proton symport, reversible (periplasm) (HEXt2rpp)
   H+ [periplasm] + Hexanoate (n-C6:0) [periplasm] ⇌ H+ [cytosol] + Hexanoate (n-C6:0) [cytosol]

275. Tartrate facilitated transport periplasm (TARTRtpp)
   L-tartrate [periplasm] ⇌ L-tartrate [cytosol]

276. Tartrate/succinate antiporter (periplasm) (TARTRt7pp)
   Succinate [cytosol] + L-tartrate [periplasm] ⇌ Succinate [periplasm] + L-tartrate [cytosol]
   Genes: ECSE_3344

277. succinate transport via proton symport (2 H) (periplasm) (SUCCt2_2pp)
   2 H+ [periplasm] + Succinate [periplasm] → 2 H+ [cytosol] + Succinate [cytosol]
   Genes: ECSE_3797

278. Citrate transport via succinate antiport (periplasm) (CITt7pp)
   Citrate [periplasm] + Succinate [cytosol] → Citrate [cytosol] + Succinate [periplasm]
   Genes: ECSE_0680

279. citrate transport out via proton antiport (periplasm) (CITt3pp)
   Citrate [cytosol] + H+ [periplasm] → Citrate [periplasm] + H+ [cytosol]

280. Succintate transport via proton symport (3 H) (periplasm) (SUCCt2_3pp)
   3 H+ [periplasm] + Succinate [periplasm] → 3 H+ [cytosol] + Succinate [cytosol]
   Genes: ECSE_4421 or ECSE_4437

281. succinate:aspartate antiporter (periplasm) (SUCASPtpp)
   L-Aspartate [periplasm] + Succinate [cytosol] → L-Aspartate [cytosol] + Succinate [periplasm]
   Genes: ECSE_4437 or ECSE_4421 or ECSE_0689 Closed in the default model.

282. succinate transport out via proton antiport (periplasm) (SUCCt3pp)
   H+ [periplasm] + Succinate [cytosol] → H+ [cytosol] + Succinate [periplasm]

283. succinate:fumarate antiporter (periplasm) (SUCFUMtpp)
   Fumarate [periplasm] + Succinate [cytosol] → Fumarate [cytosol] + Succinate [periplasm]
   Genes: ECSE_4421 or ECSE_0689 or ECSE_4437 Closed in the default model.

284. succinate:malate antiporter (periplasm) (SUCMALtpp)
   L-Malate [periplasm] + Succinate [cytosol] → L-Malate [cytosol] + Succinate [periplasm]
   Genes: ECSE_4437 or ECSE_4421 or ECSE_0689 Closed in the default model.

285. L-malate transport out via proton antiport (periplasm) (MALt3pp)
   H+ [periplasm] + L-Malate [cytosol] → H+ [cytosol] + L-Malate [periplasm]

286. Malate transport via proton symport (2 H) (periplasm) (MALt2_2pp)
   2 H+ [periplasm] + L-Malate [periplasm] → 2 H+ [cytosol] + L-Malate [cytosol]
   Genes: ECSE_3797

287. Malate transport via proton symport (3 H) (periplasm) (MALt2_3pp)
   3 H+ [periplasm] + L-Malate [periplasm] → 3 H+ [cytosol] + L-Malate [cytosol]
   Genes: ECSE_4421 or ECSE_4437

288. succinate:D-tartrate antiporter (periplasm) (SUCTARTtpp)
   Succinate [cytosol] + D-tartrate [periplasm] → Succinate [periplasm] + D-tartrate [cytosol]
   Genes: ECSE_4421 Closed in the default model.

289. 4 hydroxyphenylacetate transport in via proton symport periplasm (4HOXPACt2pp)
   4-Hydroxyphenylacetate [periplasm] + H+ [periplasm] → 4-Hydroxyphenylacetate [cytosol] + H+ [cytosol]
   Genes: ECSE_4623

290. Aminoimidazole riboside facilitated transport periplasm (AIRStpp)
   Aminoimidazole-riboside [periplasm] ⇌ Aminoimidazole-riboside [cytosol]

291. L cystine uptake via ABC system periplasm (CYSIabcpp), EC 3.6.3.21
   ATP [cytosol] + L-Cystine [periplasm] + H2O [cytosol] → ADP [cytosol] + L-Cystine [cytosol] + H+ [cytosol] + Phosphate [cytosol]

292. 4-hydroxy-L-threonine transport (4HTHRtrpp)
   4-Hydroxy-L-threonine [periplasm] + H+ [periplasm] ⇌ 4-Hydroxy-L-threonine [cytosol] + H+ [cytosol]
   Genes: ECSE_3400

293. 1-deoxy-d-xyluose transport (DXYLUDtpp)
   1-deoxy-D-xylulose [periplasm] + H+ [periplasm] → 1-deoxy-D-xylulose [cytosol] + H+ [cytosol]

294. Oxaloacetate transport via proton symport 2 H  periplasm (OAAt2_2pp)
   2 H+ [periplasm] + Oxaloacetate [periplasm] → 2 H+ [cytosol] + Oxaloacetate [cytosol]
   Genes: ECSE_3797

295. S-methylmethionine permease (periplasm) (MMETt2pp)
   H+ [periplasm] + S-Methyl-L-methionine [periplasm] → H+ [cytosol] + S-Methyl-L-methionine [cytosol]

296. Butyrate transport via proton symport; reversible (periplasm) (BUTt2rpp)
   Butyrate (n-C4:0) [periplasm] + H+ [periplasm] ⇌ Butyrate (n-C4:0) [cytosol] + H+ [cytosol]

297. 5-Dehydro-D-gluconate transport via proton symport; reversible (periplasm) (5DGLCNt2rpp)
   5-Dehydro-D-gluconate [periplasm] + H+ [periplasm] ⇌ 5-Dehydro-D-gluconate [cytosol] + H+ [cytosol]

298. L-idonate transport via proton symport; reversible (periplasm) (IDONt2rpp), EC 3.6.3
   H+ [periplasm] + L-Idonate [periplasm] ⇌ H+ [cytosol] + L-Idonate [cytosol]

299. acetoacetate transport via proton symport  (periplasm) (ACACt2pp)
   Acetoacetate [periplasm] + H+ [periplasm] ⇌ Acetoacetate [cytosol] + H+ [cytosol]

300. cellobiose transport via PEPPyr periplasm (CLBptspp)
   Cellobiose [periplasm] + Phosphoenolpyruvate [cytosol] → Cellobiose 6 phosphate [cytosol] + Pyruvate [cytosol]
   Genes: ECSE_1625 and ECSE_1626 and ECSE_1627

301. Salicin transport via PEPPyr periplasm (SALCptspp)
   Phosphoenolpyruvate [cytosol] + Salicin [periplasm] → Pyruvate [cytosol] + Salicin 6 phosphate [cytosol]
   Genes: ECSE_1625 and ECSE_1626 and ECSE_1627

302. N-Acetyl-D-galactosamine transport via PEP:Pyr PTS  (periplasm) (ACGALptspp)
   N-Acetyl-D-galactosamine [periplasm] + Phosphoenolpyruvate [cytosol] → N Acetyl D galactosamine 6 phosphate [cytosol] + Pyruvate [cytosol]
   Genes: ECSE_3417 and ECSE_3418 and ECSE_3419 and ECSE_3420 and ECSE_3421

303. L-arabinose transport via ABC system (periplasm) (ARBabcpp), EC 3.6.3.17
   L-Arabinose [periplasm] + ATP [cytosol] + H2O [cytosol] → ADP [cytosol] + L-Arabinose [cytosol] + H+ [cytosol] + Phosphate [cytosol]
   Genes: ECSE_2133 and ECSE_2132 and ECSE_2131

304. L-arabinose transport via proton symport (periplasm) (ARBt2rpp)
   L-Arabinose [periplasm] + H+ [periplasm] ⇌ L-Arabinose [cytosol] + H+ [cytosol]
   Genes: ECSE_3098

305. L-arabinose transport via proton antiport (periplasm) (ARBt3ipp)
   L-Arabinose [cytosol] + H+ [periplasm] → L-Arabinose [periplasm] + H+ [cytosol]
   Genes: ECSE_1618

306. Lysine/Cadaverine antiporter (periplasm) (CADVtpp)
   1,5-Diaminopentane [cytosol] + H+ [periplasm] + L-Lysine [periplasm] → 1,5-Diaminopentane [periplasm] + H+ [cytosol] + L-Lysine [cytosol]
   Genes: ECSE_4432

307. L-lysine transport out via proton antiport (cytoplasm to periplasm) (LYSt3pp)
   H+ [periplasm] + L-Lysine [cytosol] → H+ [cytosol] + L-Lysine [periplasm]
   Genes: ECSE_3185

308. L-lysine transport via ABC system (periplasm) (LYSabcpp), EC 3.6.3.21
   ATP [cytosol] + H2O [cytosol] + L-Lysine [periplasm] → ADP [cytosol] + H+ [cytosol] + L-Lysine [cytosol] + Phosphate [cytosol]
   Genes: ECSE_2619 and ECSE_2616 and ECSE_2615 and ECSE_2617

309. L-lysine transport in via proton symport (periplasm) (LYSt2pp)
   H+ [periplasm] + L-Lysine [periplasm] → H+ [cytosol] + L-Lysine [cytosol]
   Genes: ECSE_2424

310. D-carnitine transport via ABC system (periplasm) (CRNDabcpp)
   ATP [cytosol] + D-Carnitine [periplasm] + H2O [cytosol] → ADP [cytosol] + D-Carnitine [cytosol] + H+ [cytosol] + Phosphate [cytosol]
   Genes: ECSE_2930 and ECSE_2931 and ECSE_2932

311. D-carnitine outward transport (H+ antiport) (CRNDt2rpp)
   D-Carnitine [periplasm] + H+ [periplasm] ⇌ D-Carnitine [cytosol] + H+ [cytosol]
   Genes: ECSE_4409

312. L-carnitine/D-carnitine antiporter (periplasm) (CRNt8pp)
   D-Carnitine [cytosol] + L-Carnitine [periplasm] → D-Carnitine [periplasm] + L-Carnitine [cytosol]
   Genes: ECSE_0041

313. L-cysteine export via ABC system (cytoplasm to periplasm) (CYSabc2pp), EC 3.6.3.21
   ATP [cytosol] + L-Cysteine [cytosol] + H2O [cytosol] → ADP [cytosol] + L-Cysteine [periplasm] + H+ [cytosol] + Phosphate [cytosol]
   Genes: ECSE_0944 and ECSE_0945

314. L-cysteine uptake via ABC system (periplasm) (CYSabcpp), EC 3.6.3.21
   ATP [cytosol] + L-Cysteine [periplasm] + H2O [cytosol] → ADP [cytosol] + L-Cysteine [cytosol] + H+ [cytosol] + Phosphate [cytosol]

315. L-cysteine export via facilitated transport (CYStpp)
   L-Cysteine [cytosol] → L-Cysteine [periplasm]
   Genes: ECSE_2867 or ECSE_1629

316. formate transport via proton symport (uptake only, periplasm) (FORt2pp)
   Formate [periplasm] + H+ [periplasm] → Formate [cytosol] + H+ [cytosol]
   Genes: ECSE_0963 or ECSE_2777

317. formate transport via diffusion (cytoplasm to periplasm) (FORtppi)
   Formate [cytosol] → Formate [periplasm]
   Genes: ECSE_0963 or ECSE_2777

318. glutathione export via ABC system (cytoplasm to periplasm) (GTHRDabc2pp)
   ATP [cytosol] + Reduced glutathione [cytosol] + H2O [cytosol] → ADP [cytosol] + Reduced glutathione [periplasm] + H+ [cytosol] + Phosphate [cytosol]
   Genes: ECSE_0944 and ECSE_0945

319. Reduced glutathione via ABC system (periplasm) (GTHRDabcpp)
   ATP [cytosol] + Reduced glutathione [periplasm] + H2O [cytosol] → ADP [cytosol] + Reduced glutathione [cytosol] + H+ [cytosol] + Phosphate [cytosol]
   Genes: ECSE_0887 and ECSE_0888 and ECSE_0889 and ECSE_0890

320. Indole transport via proton symport, reversible (periplasm) (INDOLEt2rpp)
   H+ [periplasm] + Indole [periplasm] ⇌ H+ [cytosol] + Indole [cytosol]
   Genes: ECSE_3447

321. Indole transport via proton symport; irreversible (periplasm) (INDOLEt2pp)
   H+ [cytosol] + Indole [cytosol] → H+ [periplasm] + Indole [periplasm]
   Genes: ECSE_0488

322. Lactose transport via proton aniport (periplasm) (LCTSt3ipp)
   H+ [periplasm] + Lactose [cytosol] → H+ [cytosol] + Lactose [periplasm]
   Genes: ECSE_2439 or ECSE_0070 or ECSE_1618

323. Lactose transport via proton symport (periplasm) (LCTStpp)
   H+ [periplasm] + Lactose [periplasm] ⇌ H+ [cytosol] + Lactose [cytosol]
   Genes: ECSE_0368

324. melibiose transport in via symport (periplasm) (MELIBt2pp)
   H+ [periplasm] + Melibiose [periplasm] → H+ [cytosol] + Melibiose [cytosol]
   Genes: ECSE_4418

325. melibiose transport in via antiport (periplasm) (MELIBt3ipp)
   H+ [periplasm] + Melibiose [cytosol] → H+ [cytosol] + Melibiose [periplasm]
   Genes: ECSE_1618

326. spermidine transport via ABC system (periplasm) (SPMDabcpp), EC 3.6.3.31
   ATP [cytosol] + H2O [cytosol] + Spermidine [periplasm] → ADP [cytosol] + H+ [cytosol] + Phosphate [cytosol] + Spermidine [cytosol]
   Genes: (ECSE_1192 and ECSE_1191 and ECSE_1190 and ECSE_1189) or (ECSE_1522 and ECSE_1523 and ECSE_1524 and ECSE_1525)

327. spermidine transport out via proton antiport (periplasm) (SPMDt3pp)
   H+ [periplasm] + Spermidine [cytosol] → H+ [cytosol] + Spermidine [periplasm]
   Genes: ECSE_1720 and ECSE_1721

328. L-threonine transport via ABC system (periplasm) (THRabcpp)
   ATP [cytosol] + H2O [cytosol] + L-Threonine [periplasm] → ADP [cytosol] + H+ [cytosol] + Phosphate [cytosol] + L-Threonine [cytosol]
   Genes: ECSE_3720 and ECSE_3721 and ECSE_3723 and ECSE_3728 and ECSE_3722

329. L-threonine efflux transport via proton antiport (periplasm) (THRt2pp)
   H+ [periplasm] + L-Threonine [cytosol] → H+ [cytosol] + L-Threonine [periplasm]
   Genes: ECSE_0869 or ECSE_4111

330. L-threonine reversible transport via proton symport (periplasm) (THRt2rpp)
   H+ [periplasm] + L-Threonine [periplasm] ⇌ H+ [cytosol] + L-Threonine [cytosol]
   Genes: ECSE_3400

331. L-threonine  via sodium symport (periplasm) (THRt4pp)
   Sodium [periplasm] + L-Threonine [periplasm] → Sodium [cytosol] + L-Threonine [cytosol]
   Genes: ECSE_3370

332. D-arabinose transport via proton symport (periplasm) (DARBt2rpp)
   D-Arabinose [periplasm] + H+ [periplasm] ⇌ D-Arabinose [cytosol] + H+ [cytosol]
   Genes: ECSE_3098

333. D-arabinose transport via proton antiport (periplasm) (DARBt3ipp)
   D-Arabinose [cytosol] + H+ [periplasm] → D-Arabinose [periplasm] + H+ [cytosol]
   Genes: ECSE_1618

334. D-arabinose transport via ABC system (periplasm) (DARBabcpp)
   D-Arabinose [periplasm] + ATP [cytosol] + H2O [cytosol] → ADP [cytosol] + D-Arabinose [cytosol] + H+ [cytosol] + Phosphate [cytosol]
   Genes: ECSE_2133 and ECSE_2132 and ECSE_2131